One subsystem of SRR9220458.asm1 (Gibbons-Lab/2021_microbiome_course_data), a genome-scale metabolic model of an organism or community that the file does not name: 4 reactions and 1 gene.
The model file names no subsystems; reactions are grouped by the subsystem or pathway that their identifiers have in BiGG, VMH, KEGG or MetaCyc, so a group may be only a fragment of its pathway.

reaction | equation | compartment | EC | gene rule | PMID
Benzoylsuccinyl-CoA thiolase | CoA + 4 H+ + O-Succinylbenzoyl-CoA ⇌ Benzoyl-CoA + Succinyl-CoA | cytosol | - | - | -
Succinyl:benzoate CoA transferase | Benzoate + 4 H+ + Succinyl-CoA ⇌ Benzoyl-CoA + Succinate | cytosol | - | - | -
Benzyl alcohol dehydrogenase | Benzyl alcohol + NAD+ ⇌ Benzaldehyde + H+ + NADH | cytosol | 1.1.1.1, 1.1.1.21, 1.1.1.90 | k141_535_44 | -
Benzaldehyde dehydrogenase | Benzaldehyde + H2O + NAD+ ⇌ Benzoate + 2 H+ + NADH | cytosol | 1.2.1.28, 1.2.1.29 | - | -

Subsystem: Aromatic Compound degradation